Organism: Homo sapiens
Category: Metabolic

Description:
A triglyceride (TG, triacylglycerol, TAG, or triacylglyceride) is an ester derived from glycerol and three fatty acids. Triglycerides are the main constituents of body fat in humans and other animals, as well as vegetable fat. They are also present in the blood to enable the bidirectional transference of adipose fat and blood glucose from the liver, and are a major component of human skin oils. (Wikipedia) De novo biosynthesis of triglycerides is also known as the phosphatidic acid pathway, and it is mainly associated with the liver and adipose tissue. All membrane-localized enzymes are coloured dark green in the image. First, dihydroxyacetone phosphate (or glycerone phosphate) from glycolysis is used by the cytosolic enzyme glycerol-3-phosphate dehydrogenase [NAD(+)] to synthesize sn-glycerol 3-phosphate. Second, the mitochondrial outer membrane enzyme glycerol-3-phosphate acyltransferase esterifies an acyl-group to the sn-1 position of sn-glycerol 3-phosphate to form 1-acyl-sn-glycerol 3-phosphate (lysophosphatidic acid or LPA). The next three steps are localized to the endoplasmic reticulum membrane. The enzyme 1-acyl-sn-glycerol-3-phosphate acyltransferase converts LPA into phosphatidic acid (1,2-diacyl-sn-glycerol 3-phosphate) by esterifying an acyl-group to the sn-2 position of the glycerol backbone. Next, magnesium-dependent phosphatidate phosphatase catalyzes the conversion of phosphatidic acid into diacylglycerol. Last, the enzyme diacylglycerol O-acyltransferase synthesizes triacylglycerol from diacylglycerol and a fatty acyl-CoA.

Proteins:
Glycerol-3-phosphate acyltransferase 1, mitochondrial (GPAM, Q9HCL2); Glycerol-3-phosphate dehydrogenase [NAD(+)], cytoplasmic (GPD1, P21695); 1-acyl-sn-glycerol-3-phosphate acyltransferase alpha (AGPAT1, Q99943); Diacylglycerol O-acyltransferase 1 (DGAT1, O75907); Phosphatidate phosphatase LPIN1 (LPIN1, Q14693)

Metabolites:
Anteisopentacosanoyl-CoA; Coenzyme A; DG(i-19:0/a-25:0/0:0); Dihydroxyacetone phosphate; Glycerol 3-phosphate; Hydrogen Ion; Isononadecanoyl-CoA; LPA(i-19:0/0:0); NAD; NADH; PA(i-19:0/a-25:0); Phosphate; Stearoyl-CoA; TG(i-19:0/a-25:0/18:0); Water

Reactions and transport:
1. NADH + Dihydroxyacetone phosphate + Hydrogen Ion => NAD + Glycerol 3-phosphate; catalyst: Glycerol-3-phosphate dehydrogenase [NAD(+)], cytoplasmic (GPD1)
2. Isononadecanoyl-CoA + Glycerol 3-phosphate => Coenzyme A + LPA(i-19:0/0:0); catalyst: Glycerol-3-phosphate acyltransferase 1, mitochondrial (GPAM)
3. LPA(i-19:0/0:0) + Anteisopentacosanoyl-CoA => Coenzyme A + PA(i-19:0/a-25:0); catalyst: 1-acyl-sn-glycerol-3-phosphate acyltransferase alpha (AGPAT1)
4. PA(i-19:0/a-25:0) + Water => Phosphate + DG(i-19:0/a-25:0/0:0); catalyst: Phosphatidate phosphatase LPIN1 (LPIN1)
5. Stearoyl-CoA + DG(i-19:0/a-25:0/0:0) => Coenzyme A + TG(i-19:0/a-25:0/18:0); catalyst: Diacylglycerol O-acyltransferase 1 (DGAT1)

Linked pathways:
Glycolysis via Dihydroxyacetone phosphate

References:
PMID 18238778, PMID 21873652, PMID 16214399, PMID 8944226, PMID 24549054, PMID 7772607, PMID 14702039, PMID 17974005

Pathway: De Novo Triacylglycerol Biosynthesis TG(i-19:0/a-25:0/18:0) (SMP0039710, PW040614)